One subsystem of Lactobacillus kalixensis DSM 16043 (Bhagyasri20/ScRNA_seq), a genome-scale metabolic model of Lactobacillus kalixensis DSM 16043: 11 reactions and 10 genes.
The model file names no subsystems; reactions are grouped by the subsystem or pathway that their identifiers have in BiGG, VMH, KEGG or MetaCyc, so a group may be only a fragment of its pathway.

reaction | equation | compartment | EC | gene rule | PMID
ATPSedoheptulose 7-phosphate 1-phosphotransferase | ATP-energy + Sedoheptulose 7-phosphate -> ADP + H+ + Sedoheptulose 1,7-bisphosphate(4-) | cytosol | 2.7.1, 2.7.1.11 | FC46_RS03075 | -
Sedoheptulose 1,7-bisphosphate D-glyceraldehyde-3-phosphate-lyase | Sedoheptulose 1,7-bisphosphate(4-) <-> Dihydroxyacetone phosphate + D-Erythrose 4-phosphate | cytosol | 4.1.2, 4.1.2.13 | FC46_RS02455 | -
Alpha-D-Glucose 6-phosphate ketol-isomerase | D-Glucose 6-phosphate <-> Beta-D-glucose-6-Phosphate | cytosol | 5.1.3.15, 5.3.1.9 | FC46_RS01235 | -
Beta-D-Glucose-6-phosphateNADP+ 1-oxoreductase | Beta-D-glucose-6-Phosphate + NADP+ <-> 6-phospho-D-glucono-1,5-lactone + H+ + NADPH | cytosol | 1.1.1.363, 1.1.1.49 | FC46_RS01850 | -
6-Phosphogluconolactonase | 6-phospho-D-glucono-1,5-lactone + H2O -> 6-Phospho-D-gluconate + H+ | cytosol | 3.1.1.31 | FC46_RS00625 | -
Phosphogluconate Dehydrogenase | 6-Phospho-D-gluconate + NADP+ -> CO2 + NADPH + D-ribulose 5-phosphate(2-) | cytosol | 1.1.1.351, 1.1.1.44 | FC46_RS07110 | -
Ribulose 5-Phosphate 3-Epimerase | D-ribulose 5-phosphate(2-) <-> D-xylulose 5-phosphate(2-) | cytosol | 5.1.3.1 | FC46_RS06330 | -
D-Xylulose 5-phosphate D-glyceraldehyde-3-phosphate-lyase | phosphate + D-xylulose 5-phosphate(2-) -> Acetyl phosphate + Glyceraldehyde 3-phosphate + H2O | cytosol | - | FC46_RS02235 | -
Ribose-5-Phosphate Isomerase | Alpha-D-ribose 5-phosphate <-> D-ribulose 5-phosphate(2-) | cytosol | 5.3.1.6 | FC46_RS02260 or FC46_RS00125 | -
Phosphogluconate dehydrogenase, NAD-dependent | 6-Phospho-D-gluconate + NAD+ -> CO2 + NADH + D-ribulose 5-phosphate(2-) | cytosol | - | FC46_RS07110 | -
Glucose 6-phosphate dehydrogenase | D-Glucose 6-phosphate + NADP+ -> 6-phospho-D-glucono-1,5-lactone + H+ + NADPH | cytosol | - | FC46_RS01850 | -

Subsystem: Pentose phosphate pathway